One subsystem of Path2Models BMID000000140406, a genome-scale metabolic model of Micavibrio aeruginosavorus (strain ARL-13): 20 reactions and 28 genes.
The model assigns no subsystems; reactions are grouped by the KEGG pathway of their KEGG reaction, so a group may be only a fragment of its pathway. Arrows are two-way because the pipeline did not curate directions.

1. D-fructose-1,6-bisphosphate D-glyceraldehyde-3-phosphate-lyase (glycerone-phosphate-forming), EC 4.1.2.13
   D-fructofuranose 1,6-bisphosphate(4-) ⇌ D-glyceraldehyde 3-phosphate + glycerone phosphate  (intracellular)
   Genes: MICA_1161 or MetaCyc_GJBW_1160_MONOMER

2. D-glyceraldehyde-3-phosphate:NAD+ oxidoreductase (phosphorylating), EC 1.2.1.12, 1.2.1.13, 1.2.1.59
   H(+) + NADH(2-) + 3-phosphonato-D-glyceroyl phosphate(4-) ⇌ D-glyceraldehyde 3-phosphate + NAD(+) + phosphate  (intracellular)
   Genes: MICA_1165 or MetaCyc_GJBW_1164_MONOMER

3. D-glyceraldehyde-3-phosphate aldose-ketose-isomerase, EC 5.3.1.1
   glycerone phosphate ⇌ D-glyceraldehyde 3-phosphate  (intracellular)
   Genes: MICA_1315 or MetaCyc_GJBW_1314_MONOMER

4. Sedoheptulose-7-phosphate:D-glyceraldehyde-3-phosphate glycolaldehyde transferase, EC 2.2.1.1
   sedoheptulose 7-phosphate(2-) + D-glyceraldehyde 3-phosphate ⇌ D-xylulose 5-phosphate(2-) + D-ribose 5-phosphate  (intracellular)
   Genes: MICA_1169 or MetaCyc_GJBW_1303_MONOMER or MetaCyc_GJBW_1995_MONOMER or MetaCyc_GJBW_1168_MONOMER

5. D-ribose-5-phosphate aldose-ketose-isomerase, EC 5.3.1.20, 5.3.1.6
   D-ribulose 5-phosphate(2-) ⇌ D-ribose 5-phosphate  (intracellular)
   Genes: MICA_986 or MetaCyc_GJBW_986_MONOMER

6. D-Ribulose-5-phosphate 3-epimerase, EC 5.1.3.1
   D-xylulose 5-phosphate(2-) ⇌ D-ribulose 5-phosphate(2-)  (intracellular)
   Genes: MICA_337 or MetaCyc_GJBW_337_MONOMER

7. D-Fructose 6-phosphate:D-glyceraldehyde-3-phosphate glycolaldehyde transferase, EC 2.2.1.1
   D-xylulose 5-phosphate(2-) + D-erythrose 4-phosphate(2-) ⇌ D-glyceraldehyde 3-phosphate + beta-D-fructofuranose 6-phosphate(2-)  (intracellular)
   Genes: MICA_1169 or MetaCyc_GJBW_1303_MONOMER or MetaCyc_GJBW_1995_MONOMER or MetaCyc_GJBW_1168_MONOMER

8. D-glyceraldehyde-3-phosphate:NADP+ oxidoreductase (phosphorylating), EC 1.2.1.13, 1.2.1.59
   H(+) + 3-phosphonato-D-glyceroyl phosphate(4-) + NADPH ⇌ NADP(+) + D-glyceraldehyde 3-phosphate + phosphate  (intracellular)
   Genes: MICA_1165 or MetaCyc_GJBW_1164_MONOMER

9. (S)-Malate:NADP+ oxidoreductase(oxaloacetate-decarboxylating), EC 1.1.1.38, 1.1.1.39, 1.1.1.40, 4.1.1.3
   CO(2) + pyruvate + NADPH ⇌ NADP(+) + (S)-malate  (intracellular)
   Genes: MICA_817 or MetaCyc_GJBW_817_MONOMER

10. (S)-malate:NAD+ oxidoreductase, EC 1.1.1.299, 1.1.1.37, 1.1.1.38
   H(+) + NADH(2-) + oxaloacetate ⇌ NAD(+) + (S)-malate  (intracellular)
   Genes: MICA_643 or MetaCyc_GJBW_643_MONOMER

11. (S)-malate:NAD+ oxidoreductase (decarboxylating), EC 1.1.1.38, 1.1.1.39, 1.1.1.40, 4.1.1.3
   NAD(+) + (S)-malate ⇌ NADH(2-) + CO(2) + pyruvate  (intracellular)
   Genes: MICA_817 or MetaCyc_GJBW_817_MONOMER

12. phosphate:oxaloacetate carboxy-lyase (adding phosphate;phosphoenolpyruvate-forming), EC 4.1.1.31
   H(+) + oxaloacetate + phosphate ⇌ CO(2) + H2O + phosphoenolpyruvate  (intracellular)
   Genes: MICA_1242

13. ATP:oxaloacetate carboxy-lyase (transphosphorylating;phosphoenolpyruvate-forming), EC 4.1.1.49
   CO(2) + ADP + phosphoenolpyruvate ⇌ ATP + oxaloacetate  (intracellular)
   Genes: MICA_1242

14. L-Aspartate:2-oxoglutarate aminotransferase, EC 2.6.1.1
   oxaloacetate + L-glutamate ⇌ 2-oxoglutarate + L-aspartate(1-)  (intracellular)
   Genes: MICA_1604

15. L-Alanine:2-oxoglutarate aminotransferase, EC 2.6.1.2
   pyruvate + L-glutamate ⇌ 2-oxoglutarate + L-alanine zwitterion  (intracellular)
   Genes: MICA_1377 or MICA_1604

16. (S)-malate:NADP+ oxidoreductase, EC 1.1.1.299, 1.1.1.82
   H(+) + oxaloacetate + NADPH ⇌ NADP(+) + (S)-malate  (intracellular)
   Genes: MICA_643

17. ATP:pyruvate,phosphate phosphotransferase, EC 2.7.9.1
   pyruvate + ATP + phosphate ⇌ H(+) + diphosphate(3-) + AMP + phosphoenolpyruvate  (intracellular)
   Genes: MICA_777 or MetaCyc_GJBW_777_MONOMER

18. D-Fructose-1,6-bisphosphate 1-phosphohydrolase, EC 3.1.3.11
   H2O + D-fructofuranose 1,6-bisphosphate(4-) ⇌ beta-D-fructofuranose 6-phosphate(2-) + phosphate  (intracellular)
   Genes: MICA_1037 or MICA_969 or MetaCyc_GJBW_1037_MONOMER

19. Sedoheptulose 1,7-bisphosphate D-glyceraldehyde-3-phosphate-lyase, EC 4.1.2.-, 4.1.2.13
   D-erythrose 4-phosphate(2-) + glycerone phosphate ⇌ sedoheptulose 1,7-bisphosphate(4-)  (intracellular)
   Genes: MICA_1161

20. ATP:3-phospho-D-glycerate 1-phosphotransferase, EC 2.7.2.3
   3-phosphonato-D-glyceroyl phosphate(4-) + ADP ⇌ 3-phospho-D-glycerate + ATP  (intracellular)
   Genes: MICA_1496 or MetaCyc_GJBW_1495_MONOMER

Genes: MICA_1161, MetaCyc_GJBW_1160_MONOMER, MICA_1165, MetaCyc_GJBW_1164_MONOMER, MICA_1315, MetaCyc_GJBW_1314_MONOMER, MICA_1037, MICA_969, MetaCyc_GJBW_1037_MONOMER, MICA_1496, MetaCyc_GJBW_1495_MONOMER, MICA_643, MetaCyc_GJBW_643_MONOMER, MICA_1169, MetaCyc_GJBW_1303_MONOMER, MetaCyc_GJBW_1995_MONOMER, MetaCyc_GJBW_1168_MONOMER, MICA_986, MetaCyc_GJBW_986_MONOMER, MICA_337, MetaCyc_GJBW_337_MONOMER, MICA_1604, MICA_1242, MICA_777, MetaCyc_GJBW_777_MONOMER, MICA_817, MetaCyc_GJBW_817_MONOMER, MICA_1377

Subsystem: Carbon fixation in photosynthetic organisms